56957.0 (lanl/friendlyNets): glycine biosynthesis II
Organism: Thermus oshimai
3 reactions.
The model file names no subsystems; reactions are grouped by the subsystem or pathway that their identifiers have in BiGG, VMH, KEGG or MetaCyc, so a group may be only a fragment of its pathway.

- DIHYDROLIPOYL-GCVH + NAD → PROTEIN-LIPOYLLYSINE + NADH + H+ in the cytosol. RXN-8629 (EC 1.8.1.4), no gene assigned.
- Glycine + H+ + PROTEIN-LIPOYLLYSINE → CO2 + AMINOMETHYLDIHYDROLIPOYL-GCVH in the cytosol. glycine:H-protein-lipoyllysine oxidoreductase (decarboxylating, acceptor-amino-methylating) (EC 1.4.4.2), no gene assigned.
- AMINOMETHYLDIHYDROLIPOYL-GCVH + Tetrahydrofolate → NH3 + 5-10-Methylenetetrahydrofolate + DIHYDROLIPOYL-GCVH in the cytosol. [protein]-8-S-aminomethyldihydrolipoyllysine:tetrahydrofolate aminomethyltransferase (ammonia-forming) (EC 2.1.2.10), no gene assigned.